Oscillatoria-nigro-viridis (paromita98/RECONSTRUCTION-OF-GENOME-SCALE-METABOLIC-MODEL): ARGSYN-SUCC-PWY
Organism: an organism or community that the file does not name
5 reactions and 5 genes.

1. hydrogen-carbonate:L-glutamine amido-ligase (ADP-forming, carbamate-phosphorylating), EC 6.3.5.5, 2.7.2.9
   H2O + 2 ATP + L-Glutamine + H2CO3 => Phosphate + 2 H+ + 2 ADP + L-Glutamate + Carbamoylphosphate  (cytosol)
   Genes: NC_019729_1_1273308_1276613 and NC_019729_1_3438880_3437783

2. N2-succinyl-L-ornithine:2-oxoglutarate 5-aminotransferase, EC 2.6.1.81
   2-Oxoglutarate + N2-Succinyl-L-ornithine <=> L-Glutamate + N-Succinyl-L-glutamate 5-semialdehyde  (cytosol)
   Genes: NC_019729_1_7350231_7349026

3. L-Citrulline:L-aspartate ligase (AMP-forming), EC 6.3.4.5
   ATP + L-Aspartate + Citrulline => PPi + 2 H+ + AMP + L-Argininosuccinate  (cytosol)
   Genes: NC_019729_1_2628151_2626955

4. 2-(Nomega-L-arginino)succinate arginine-lyase (fumarate-forming), EC 4.3.2.1
   L-Argininosuccinate <=> Fumarate + L-Arginine  (cytosol)
   Genes: NC_019729_1_3469959_3471329

5. rxn07456, EC 6.3.5.5, 2.7.2.9
   NH3 + 2 ATP + H2CO3 => Phosphate + 2 H+ + 2 ADP + Carbamoylphosphate  (cytosol)
   Genes: NC_019729_1_1273308_1276613 and NC_019729_1_3438880_3437783

Genes: NC_019729_1_1273308_1276613, NC_019729_1_3438880_3437783, NC_019729_1_3469959_3471329, NC_019729_1_2628151_2626955, NC_019729_1_7350231_7349026